Oxidative phosphorylation in Scheffersomyces stipitis
Subsystem of all_models_refined (auz107/DS_Lab), a genome-scale metabolic model of Scheffersomyces stipitis. It holds 11 reactions and 104 genes.

1. ATPase (r823)
   ATP_C10H16N5O13P3 + H2O_H2O → ADP_C10H15N5O10P2 + Orthophosphate_H3PO4
   Genes: (PICST_46961) or (PICST_64379) or (PICST_87366) or (PICST_34770) or (PICST_52887) or (PICST_54032) or (PICST_66830) or (PICST_67138) or (PICST_71824) or (PICST_75017) or (PICST_85761) or (PICST_90881) or (PICST_82327) or (PICST_64379) or (PICST_73371) or (PICST_74899) or (PICST_81376) or (PICST_30390) or (PICST_60178) or (PICST_64379) or (PICST_73371) or (PICST_74899) or (PICST_33561) or (PICST_67560) or (PICST_81178) or (PICST_85147) or (PICST_67190) or (PICST_33561) or (PICST_33561) or (PICST_67560) or (PICST_81178) or (PICST_81178) or (PICST_85147) or (PICST_85147) or (PICST_33561) or (PICST_67560) or (PICST_67560) or (PICST_81178) or (PICST_85147) or (PICST_28495) or (PICST_82776) or (PICST_84044) or (PICST_32083) or (PICST_56164) or (PICST_67138) or (PICST_83848) or (PICST_90881) or (PICST_33561) or (PICST_67560) or (PICST_67560) or (PICST_81178) or (PICST_85147) or (PICST_28757) or (PICST_45857) or (PICST_69996) or (PICST_78689) or (PICST_79362) or (PICST_80235) or (PICST_80761) or (PICST_84662) or (PICST_87680) or (PICST_52887) or (PICST_54032) or (PICST_66830) or (PICST_71824) or (PICST_75017) or (PICST_85761) or (PICST_68683) or (PICST_89162) or (PICST_61200) or (PICST_33265) or (PICST_41008) or (PICST_82367 and PICST_52887 and PICST_54032 and PICST_66830 and PICST_67138 and PICST_71824 and PICST_75017 and PICST_85761 and PICST_90881 and PICST_52887 and PICST_54032 and PICST_66830 and PICST_67138 and PICST_71824 and PICST_75017 and PICST_85761 and PICST_85543 and PICST_85807 and PICST_52887 and PICST_54032 and PICST_66830 and PICST_71824 and PICST_75017 and PICST_85761) or (PICST_52887) or (PICST_54032) or (PICST_66830) or (PICST_67138) or (PICST_71824) or (PICST_75017) or (PICST_85761 and PICST_31786 and PICST_32083 and PICST_67138 and PICST_83848 and PICST_90881 and PICST_82776 and PICST_84044)

2. ATPase (r824)
   ATP_C10H16N5O13P3 + H2O_H2O → ADP_C10H15N5O10P2 + Orthophosphate_H3PO4
   Genes: PICST_30157 or PICST_33727 or PICST_62265 or PICST_65204 or PICST_83690 or PICST_85702 or PICST_90641 or PICST_71553 or PICST_71553 or PICST_51353 or PICST_54312 or PICST_31907 or PICST_81358 or PICST_87921 or PICST_15102 or PICST_30157 or PICST_53653 or PICST_56808 or PICST_83690 or PICST_85702 or PICST_90641 or PICST_61628 or PICST_15102 or PICST_30157 or PICST_33727 or PICST_53653 or PICST_56808 or PICST_57110 or PICST_62265 or PICST_65204 or PICST_83690 or PICST_85702 or PICST_88824 or PICST_90641 or PICST_51012 or PICST_15102 or PICST_30157 or PICST_53653 or PICST_56808 or PICST_83690 or PICST_85702 or PICST_90641 or PICST_31907 or PICST_81358 or PICST_87921 or PICST_30157 or PICST_33727 or PICST_62265 or PICST_65204 or PICST_83690 or PICST_85702 or PICST_59451 or PICST_30157 or PICST_62265 or PICST_65204 or PICST_83690 or PICST_85702 or PICST_90641 or PICST_60303 or PICST_86369 or PICST_48071 or PICST_28757 or PICST_45857 or PICST_69996 or PICST_78689 or PICST_79362 or PICST_80235 or PICST_80761 or PICST_84662 or PICST_85151 or PICST_87680

3. Ubiquinol:ferricytochrome-c oxidoreductase (r104)
   2 Ferricytochrome c_C42H44FeN8O8S2R4 + H+_H + Ubiquinol → 2 H+_H + 2 Ferrocytochrome c_C42H44FeN8O8S2R4 + Ubiquinone

4. ATP phosphohydrolase (H+/K+-exchanging) (r844)
   2 H+_H + ADP_C10H15N5O10P2 + Orthophosphate_H3PO4 → 3 H+_H + ATP_C10H16N5O13P3 + H2O_H2O

5. NADH:ubiquinone oxidoreductase (r281)
   2 H+_H + NADH_C21H29N7O14P2 + Ubiquinone → H+_H + NAD+_C21H28N7O14P2 + Ubiquinol
   Genes: PICST_76226 and PICST_76559 and PICST_76018 and PICST_82538 and PICST_88630 and PICST_31688 and PICST_71972 and PICST_58506 and PICST_44890 and PICST_46630 and PICST_65836 and PICST_72822 and PICST_68160 and PICST_84570 and PICST_62206 and PICST_79236 and PICST_90638 and PICST_74163 and PICST_80821 and PICST_69376 and PICST_85822 and PICST_75097 and PICST_81272 and PICST_66598 and PICST_75518

6. Ferrocytochrome-c:oxygen oxidoreductase (r294)
   4 Ferrocytochrome c_C42H44FeN8O8S2R4 + 8 H+_H + Oxygen_O2 → 4 H+_H + 4 Ferricytochrome c_C42H44FeN8O8S2R4 + 2 H2O_H2O

7. ATPase (r822)
   ATP_C10H16N5O13P3 + H2O_H2O → ADP_C10H15N5O10P2 + Orthophosphate_H3PO4

8. diphosphate phosphohydrolase (r825)
   H2O_H2O + Diphosphate_P2H4O7 → H+_H + 2 Orthophosphate_H3PO4
   Genes: PICST_55811

9. Alternative oxidase (r1084)
   2 H+_H + Ubiquinol + 0.5 Oxygen_O2 → H2O_H2O + Ubiquinone
   Genes: AOX_PICST

10. Succinate reductase (r233)
   FADH2_C27H35N9O15P2 + Ubiquinone → FAD_C27H33N9O15P2 + Ubiquinol
   Genes: PICST_50416 and PICST_66251 and PICST_35527 and PICST_35330

11. Succinate reductase (r234)
   Succinate_C4H6O4 + FAD_C27H33N9O15P2 ⇌ Fumarate_C4H4O4 + FADH2_C27H35N9O15P2
   Genes: PICST_45689